FigS1_workspace (cristalzucsd/Achromobacter_xylosoxidans): genome-scale metabolic model of Achromobacter
File FigS1_workspace.mat in the GitHub repository cristalzucsd/Achromobacter_xylosoxidans.

The model has 2157 reactions, 1786 metabolites and 1310 genes. Metabolites by compartment: cytosol 1022, periplasm 402, extracellular space 362.

Subsystems (reactions, genes):
- Extracellular exchange: 344, 0
- Transport, Inner Membrane: 275, 243
- Cofactor and Prosthetic Group Biosynthesis: 191, 168
- Alternate Carbon Metabolism: 172, 174
- Glycerophospholipid Metabolism: 158, 31
- Nucleotide Salvage Pathway: 127, 63
- Cell Envelope Biosynthesis: 116, 75
- Transport, Outer Membrane Porin: 93, 38
- Inorganic Ion Transport and Metabolism: 80, 67
- Lipopolysaccharide Biosynthesis / Recycling: 43, 37
- Membrane Lipid Metabolism: 43, 44
- Arginine and Proline Metabolism: 35, 33
- Murein Recycling: 32, 25
- Oxidative Phosphorylation: 31, 77
- Transport reaction: 30, 0
- Transport, Outer Membrane: 29, 14
- Purine and Pyrimidine Biosynthesis: 27, 24
- Tyrosine, Tryptophan, and Phenylalanine Metabolism: 22, 47
- Unassigned: 22, 37
- Valine, Leucine, and Isoleucine Metabolism: 21, 31
- Glycolysis/Gluconeogenesis: 19, 30
- Threonine and Lysine Metabolism: 19, 23
- Glycine and Serine Metabolism: 19, 35
- Methionine Metabolism: 18, 21
- Histidine Metabolism: 14, 18
- Murein Biosynthesis: 14, 13
- Cysteine Metabolism: 13, 36
- Amino Acid Metabolism: 13, 0
- Nitrogen Metabolism: 12, 9
- Citric Acid Cycle: 11, 24
- Pentose Phosphate Pathway: 11, 11
- Pyruvate Metabolism: 10, 15
- Alanine and Aspartate Metabolism: 9, 9
- Exchange Reaction: 9, 0
- Anaplerotic Reactions: 8, 12
- Folate Metabolism: 8, 21
- Metabolite Repair: 8, 2
- Methylglyoxal Metabolism: 6, 8
- Glutamate Metabolism: 6, 12
- Intracellular demand: 6, 0
- Nitrogen metabolism: 6, 10
- Glyoxylate Metabolism: 5, 5
- Biomass and maintenance functions: 4, 2
- Homogentisate Pathway: 4, 5
- Transport via diffusion (extracellular to periplasm): 3, 0
- Transport: 3, 0
- Atrazine Degradation: 2, 6
- Energy metabolism: 2, 14
- tRNA Charging: 1, 1
- Exchange: 1, 0
- Extracellular exchange reaction: 1, 0
- Demand: 1, 0

Biomass reaction E. coli biomass objective function (iML1515) - core - with 75.37 GAM estimate: 0.000714625 10-Formyltetrahydrofolate [cytosol] + 0.000714625 Pyridoxal 5'-phosphate [cytosol] + 0.000492846 Two disacharide linked murein units, tripeptide crosslinked tetrapeptide (A2pm->D-ala) (middle of chain) [periplasm] + 0.192098 L-Threonine [cytosol] + 0.000714625 Reduced glutathione [cytosol] + 0.000714625 Thiamine diphosphate [cytosol] + 0.000255337 Nickel [cytosol] + 0.000546247 Manganese [cytosol] + 2.24322e-05 Molybdopterin guanine dinucleotide [cytosol] + 0.000714625 Siroheme [cytosol] + 0.279582 L-Serine [cytosol] + 0.176177 CTP [cytosol] + 0.000894083 Acetyl-CoA [cytosol] + 0.237993 L-Arginine [cytosol] + 0.315858 L-Aspartate [cytosol] + 0.00109567 Two linked disacharide tripeptide murein units (uncrosslinked, middle of chain) [periplasm] + 0.000714625 5-Methyltetrahydrofolate [cytosol] + 0.00586762 Nicotinamide adenine dinucleotide [cytosol] + 0.00685773 Magnesium [cytosol] + 0.438244 L-Methionine [cytosol] + 0.010287 Ammonium [cytosol] + 0.000714625 Chorismate [cytosol] + 0.000269566 Zinc [cytosol] + 0.000714625 Ubiquinol-8 [cytosol] + 0.550902 L-Tyrosine [cytosol] + 0.0116256 L-Cysteine [cytosol] + 0.000714625 S-Adenosyl-L-methionine [cytosol] + 0.280834 L-Tryptophan [cytosol] + 0.111063 L-Lysine [cytosol] + 75.4606 ATP [cytosol] + 0.000714625 5,6,7,8-Tetrahydrofolate [cytosol] + 0.0197853 DTTP [cytosol] + 0.126409 Phosphatidylethanolamine (dihexadecanoyl, n-C16:0) [periplasm] + 0.0303372 Phosphatidylglycerol (dihexadecanoyl, n-C16:0) [periplasm] + 0.302691 Glycogen [cytosol] + 0.0417704 DCTP [cytosol] + 0.00842653 Cardiolipin (tetrahexadecanoyl, n-C16:0) [periplasm] + 0.000282021 Cardiolipin (tetraoctadec-11-enoyl, n-C18:1) [periplasm] + 0.00423127 Phosphatidylethanolamine (dioctadec-11-enoyl, n-C18:1) [periplasm] + 1.97629e-05 Co2+ [cytosol] + 0.0834495 UTP [cytosol] + 0.154303 Potassium [cytosol] + 0.00530832 Fe2+ [cytosol] + 0.0197611 DATP [cytosol] + 0.00143246 Nicotinamide adenine dinucleotide phosphate [cytosol] + 0.169985 L-Glutamate [cytosol] + 0.385286 L-Isoleucine [cytosol] + 0.000714625 Heme O [cytosol] + 0.00438347 Two linked disacharide tetrapeptide murein units (uncrosslinked, middle of chain) [periplasm] + 0.0839953 L-Glutamine [cytosol] + 0.00101551 Phosphatidylglycerol (dioctadec-11-enoyl, n-C18:1) [periplasm] + 0.00617235 Iron (Fe3+) [cytosol] + 2.24322e-05 Molybdopterin cytosine dinucleotide [cytosol] + 0.166992 L-Alanine [cytosol] + 0.537977 L-Phenylalanine [cytosol] + 0.000714625 5,10-Methylenetetrahydrofolate [cytosol] + 0.000560476 Copper [cytosol] + 0.000176253 Undecaprenyl diphosphate [cytosol] + 0.0152015 KDO(2)-lipid IV(A) [extracellular space] + 70.457 H2O [cytosol] + 0.00411464 Calcium [cytosol] + 0.0813022 Glycine [cytosol] + 9.93425e-05 Malonyl CoA [cytosol] + 0.00443805 Two disacharide linked murein units, tetrapeptide corsslinked tetrapeptide (A2pm->D-ala) (middle of chain) [periplasm] + 0.00411464 Chloride [cytosol] + 0.00802618 Phosphatidylethanolamine (dihexadec-9enoyl, n-C16:1) [periplasm] + 0.00822014 L-Histidine [cytosol] + 2.05534e-05 [2Fe-2S] iron-sulfur cluster [cytosol] + 0.000714625 Riboflavin [cytosol] + 0.00192628 Phosphatidylglycerol (dihexadec-9-enoyl, n-C16:1) [periplasm] + 0.00342926 Sulfate [cytosol] + 0.106617 Putrescine [cytosol] + 0.17603 GTP [cytosol] + 6.4092e-06 Biotin [cytosol] + 0.000714625 Protoheme [cytosol] + 0.00107354 Nicotinamide adenine dinucleotide phosphate - reduced [cytosol] + 0.241178 L-Valine [cytosol] + 0.319096 L-Proline [cytosol] + 5.53361e-06 Molybdate [cytosol] + 0.000205534 [4Fe-4S] iron-sulfur cluster [cytosol] + 0.000144207 Nicotinamide adenine dinucleotide - reduced [cytosol] + 0.00184585 Coenzyme A [cytosol] + 0.192098 L-Asparagine [cytosol] + 0.315858 L-Leucine [cytosol] + 0.00054824 Three disacharide linked murein units (tetrapeptide crosslinked tetrapeptide (A2pm->D-ala) & tetrapeptide corsslinked tetrapeptide (A2pm->D-ala)) (middle of chain) [periplasm] + 0.0417354 DGTP [cytosol] + 0.000714625 Flavin adenine dinucleotide oxidized [cytosol] + 0.000314051 Succinyl-CoA [cytosol] + 0.000535079 Cardiolipin (tetrahexadec-9-enoyl, n-C16:1) [periplasm] => 75.3772 H+ [cytosol] + 75.3772 ADP [cytosol] + 75.3741 Phosphate [cytosol] + 0.642056 Diphosphate [cytosol]

Biomass reaction E. coli biomass objective function (iML1515) - WT - with 75.37 GAM estimate: 0.000223 10-Formyltetrahydrofolate [cytosol] + 0.000223 Pyridoxal 5'-phosphate [cytosol] + 0.000605 Two disacharide linked murein units, tripeptide crosslinked tetrapeptide (A2pm->D-ala) (middle of chain) [periplasm] + 0.246506 L-Threonine [cytosol] + 0.000223 Adenosylcobalamin [cytosol] + 0.000223 Reduced glutathione [cytosol] + 0.000223 Thiamine diphosphate [cytosol] + 0.000307 Nickel [cytosol] + 0.000658 Manganese [cytosol] + 7e-06 Molybdopterin guanine dinucleotide [cytosol] + 0.000223 Siroheme [cytosol] + 0.209684 L-Serine [cytosol] + 0.129799 CTP [cytosol] + 0.000279 Acetyl-CoA [cytosol] + 0.28742 L-Arginine [cytosol] + 0.234232 L-Aspartate [cytosol] + 0.001345 Two linked disacharide tripeptide murein units (uncrosslinked, middle of chain) [periplasm] + 0.000223 5-Methyltetrahydrofolate [cytosol] + 0.001787 Nicotinamide adenine dinucleotide [cytosol] + 0.008253 Magnesium [cytosol] + 0.149336 L-Methionine [cytosol] + 0.012379 Ammonium [cytosol] + 0.000223 Chorismate [cytosol] + 0.000324 Zinc [cytosol] + 0.000223 Ubiquinol-8 [cytosol] + 0.133993 L-Tyrosine [cytosol] + 0.088988 L-Cysteine [cytosol] + 0.000223 S-Adenosyl-L-methionine [cytosol] + 0.055234 L-Tryptophan [cytosol] + 0.333448 L-Lysine [cytosol] + 75.5522 ATP [cytosol] + 0.000223 5,6,7,8-Tetrahydrofolate [cytosol] + 0.024805 DTTP [cytosol] + 0.044164 Phosphatidylethanolamine (dihexadecanoyl, n-C16:0) [periplasm] + 0.010599 Phosphatidylglycerol (dihexadecanoyl, n-C16:0) [periplasm] + 0.154187 Glycogen [cytosol] + 0.025612 DCTP [cytosol] + 0.002944 Cardiolipin (tetrahexadecanoyl, n-C16:0) [periplasm] + 0.00118 Cardiolipin (tetraoctadec-11-enoyl, n-C18:1) [periplasm] + 0.008151 Core oligosaccharide lipid A [extracellular space] + 0.017704 Phosphatidylethanolamine (dioctadec-11-enoyl, n-C18:1) [periplasm] + 2.4e-05 Co2+ [cytosol] + 0.140101 UTP [cytosol] + 0.18569 Potassium [cytosol] + 0.006388 Fe2+ [cytosol] + 0.024805 DATP [cytosol] + 0.000112 Nicotinamide adenine dinucleotide phosphate [cytosol] + 0.255712 L-Glutamate [cytosol] + 0.006744 Spermidine [cytosol] + 0.282306 L-Isoleucine [cytosol] + 0.000223 Heme O [cytosol] + 0.005381 Two linked disacharide tetrapeptide murein units (uncrosslinked, middle of chain) [periplasm] + 0.255712 L-Glutamine [cytosol] + 0.004249 Phosphatidylglycerol (dioctadec-11-enoyl, n-C18:1) [periplasm] + 0.007428 Iron (Fe3+) [cytosol] + 7e-06 Molybdopterin cytosine dinucleotide [cytosol] + 0.499149 L-Alanine [cytosol] + 0.180021 L-Phenylalanine [cytosol] + 0.000223 5,10-Methylenetetrahydrofolate [cytosol] + 0.000223 2-Demethylmenaquinol 8 [cytosol] + 0.000674 Copper [cytosol] + 3e-06 Lipoate (protein bound) [cytosol] + 5.5e-05 Undecaprenyl diphosphate [cytosol] + 70.0288 H2O [cytosol] + 0.004952 Calcium [cytosol] + 0.595297 Glycine [cytosol] + 3.1e-05 Malonyl CoA [cytosol] + 0.005448 Two disacharide linked murein units, tetrapeptide corsslinked tetrapeptide (A2pm->D-ala) (middle of chain) [periplasm] + 0.000223 Menaquinol 8 [cytosol] + 0.004952 Chloride [cytosol] + 0.03435 Phosphatidylethanolamine (dihexadec-9enoyl, n-C16:1) [periplasm] + 0.092056 L-Histidine [cytosol] + 2.5e-05 [2Fe-2S] iron-sulfur cluster [cytosol] + 0.000223 Riboflavin [cytosol] + 0.008244 Phosphatidylglycerol (dihexadec-9-enoyl, n-C16:1) [periplasm] + 0.004126 Sulfate [cytosol] + 0.03327 Putrescine [cytosol] + 0.209121 GTP [cytosol] + 2e-06 Biotin [cytosol] + 0.000223 Protoheme [cytosol] + 0.000335 Nicotinamide adenine dinucleotide phosphate - reduced [cytosol] + 0.411184 L-Valine [cytosol] + 0.214798 L-Proline [cytosol] + 7e-06 Molybdate [cytosol] + 0.000248 [4Fe-4S] iron-sulfur cluster [cytosol] + 4.5e-05 Nicotinamide adenine dinucleotide - reduced [cytosol] + 0.000168 Coenzyme A [cytosol] + 0.234232 L-Asparagine [cytosol] + 0.437778 L-Leucine [cytosol] + 0.000223 Enterochelin [cytosol] + 0.000673 Three disacharide linked murein units (tetrapeptide crosslinked tetrapeptide (A2pm->D-ala) & tetrapeptide corsslinked tetrapeptide (A2pm->D-ala)) (middle of chain) [periplasm] + 0.025612 DGTP [cytosol] + 0.000223 Flavin adenine dinucleotide oxidized [cytosol] + 9.8e-05 Succinyl-CoA [cytosol] + 0.00229 Cardiolipin (tetrahexadec-9-enoyl, n-C16:1) [periplasm] => 75.3772 H+ [cytosol] + 75.3772 ADP [cytosol] + 75.3732 Phosphate [cytosol] + 0.749831 Diphosphate [cytosol]